Reactions with no subsystem in Saccharomyces cerevisiae S288C (part 125 of 128)
Subsystem of modelSCE_SOD (edkerk/pcSecYeastSpecies), a genome-scale metabolic model of Saccharomyces cerevisiae S288C. It holds 21258 reactions and 874 genes.

- 742 H2O + 371 ATP + 371 GTP + 28 Ala-tRNA(Ala) + 19 Arg-tRNA(Arg) + 8 Asn-tRNA(Asn) + 2 Asp-tRNA(Asp) + 12 Gln-tRNA(Gln) + 11 Glu-tRNA(Glu) + 10 Gly-tRNA(Gly) + 4 His-tRNA(His) + 8 Ile-tRNA(Ile) + 10 Leu-tRNA(Leu) + 17 Lys-tRNA(Lys) + 2 Met-tRNA(Met) + 5 Phe-tRNA(Phe) + 5 Pro-tRNA(Pro) + 13 Ser-tRNA(Ser) + 11 Thr-tRNA(Thr) + 2 Trp-tRNA(Trp) + 6 Tyr-tRNA(Tyr) + 12 Val-tRNA(Val) -> 742 H+ + 742 phosphate + 371 ADP + 371 GDP + 28 tRNA(Ala) + 19 tRNA(Arg) + 8 tRNA(Asn) + 2 tRNA(Asp) + 12 tRNA(Gln) + 11 tRNA(Glu) + 10 tRNA(Gly) + 4 tRNA(His) + 8 tRNA(Ile) + 10 tRNA(Leu) + 17 tRNA(Lys) + 2 tRNA(Met) + 5 tRNA(Phe) + 5 tRNA(Pro) + 13 tRNA(Ser) + 11 tRNA(Thr) + 2 tRNA(Trp) + 6 tRNA(Tyr) + 12 tRNA(Val) + YKL180W_peptide in the cytoplasm. r_YKL180W_peptide_translation, no gene assigned.
- 742 H2O + 371 ATP + 371 GTP + 11 Ala-tRNA(Ala) + 8 Arg-tRNA(Arg) + 23 Asn-tRNA(Asn) + 13 Asp-tRNA(Asp) + 3 Cys-tRNA(Cys) + 13 Gln-tRNA(Gln) + 2 Glu-tRNA(Glu) + 10 Gly-tRNA(Gly) + 3 His-tRNA(His) + 13 Ile-tRNA(Ile) + 12 Leu-tRNA(Leu) + 8 Lys-tRNA(Lys) + 8 Met-tRNA(Met) + 11 Phe-tRNA(Phe) + 11 Pro-tRNA(Pro) + 7 Ser-tRNA(Ser) + 12 Thr-tRNA(Thr) + 2 Trp-tRNA(Trp) + 4 Tyr-tRNA(Tyr) + 11 Val-tRNA(Val) -> 742 H+ + 742 phosphate + 371 ADP + 371 GDP + 11 tRNA(Ala) + 8 tRNA(Arg) + 23 tRNA(Asn) + 13 tRNA(Asp) + 3 tRNA(Cys) + 13 tRNA(Gln) + 2 tRNA(Glu) + 10 tRNA(Gly) + 3 tRNA(His) + 13 tRNA(Ile) + 12 tRNA(Leu) + 8 tRNA(Lys) + 8 tRNA(Met) + 11 tRNA(Phe) + 11 tRNA(Pro) + 7 tRNA(Ser) + 12 tRNA(Thr) + 2 tRNA(Trp) + 4 tRNA(Tyr) + 11 tRNA(Val) + YKL186C_peptide in the cytoplasm. r_YKL186C_peptide_translation, no gene assigned.
- 2974 H2O + 1487 ATP + 1487 GTP + 42 Ala-tRNA(Ala) + 40 Arg-tRNA(Arg) + 38 Asn-tRNA(Asn) + 44 Asp-tRNA(Asp) + 9 Cys-tRNA(Cys) + 25 Gln-tRNA(Gln) + 42 Glu-tRNA(Glu) + 47 Gly-tRNA(Gly) + 27 His-tRNA(His) + 45 Ile-tRNA(Ile) + 68 Leu-tRNA(Leu) + 68 Lys-tRNA(Lys) + 19 Met-tRNA(Met) + 31 Phe-tRNA(Phe) + 27 Pro-tRNA(Pro) + 62 Ser-tRNA(Ser) + 47 Thr-tRNA(Thr) + 4 Trp-tRNA(Trp) + 16 Tyr-tRNA(Tyr) + 42 Val-tRNA(Val) -> 2974 H+ + 2974 phosphate + 1487 ADP + 1487 GDP + 42 tRNA(Ala) + 40 tRNA(Arg) + 38 tRNA(Asn) + 44 tRNA(Asp) + 9 tRNA(Cys) + 25 tRNA(Gln) + 42 tRNA(Glu) + 47 tRNA(Gly) + 27 tRNA(His) + 45 tRNA(Ile) + 68 tRNA(Leu) + 68 tRNA(Lys) + 19 tRNA(Met) + 31 tRNA(Phe) + 27 tRNA(Pro) + 62 tRNA(Ser) + 47 tRNA(Thr) + 4 tRNA(Trp) + 16 tRNA(Tyr) + 42 tRNA(Val) + YKR024C_peptide in the cytoplasm. r_YKR024C_peptide_translation, no gene assigned.
- 354 H2O + 177 ATP + 177 GTP + 7 Ala-tRNA(Ala) + 7 Arg-tRNA(Arg) + 6 Asn-tRNA(Asn) + 7 Asp-tRNA(Asp) + Cys-tRNA(Cys) + 3 Gln-tRNA(Gln) + 6 Glu-tRNA(Glu) + 6 Gly-tRNA(Gly) + His-tRNA(His) + 4 Ile-tRNA(Ile) + 7 Leu-tRNA(Leu) + 5 Lys-tRNA(Lys) + 2 Met-tRNA(Met) + 2 Pro-tRNA(Pro) + 8 Ser-tRNA(Ser) + 2 Thr-tRNA(Thr) + Trp-tRNA(Trp) + 5 Tyr-tRNA(Tyr) + 8 Val-tRNA(Val) -> 354 H+ + 354 phosphate + 177 ADP + 177 GDP + 7 tRNA(Ala) + 7 tRNA(Arg) + 6 tRNA(Asn) + 7 tRNA(Asp) + tRNA(Cys) + 3 tRNA(Gln) + 6 tRNA(Glu) + 6 tRNA(Gly) + tRNA(His) + 4 tRNA(Ile) + 7 tRNA(Leu) + 5 tRNA(Lys) + 2 tRNA(Met) + 2 tRNA(Pro) + 8 tRNA(Ser) + 2 tRNA(Thr) + tRNA(Trp) + 5 tRNA(Tyr) + 8 tRNA(Val) + YKR057W_peptide in the cytoplasm. r_YKR057W_peptide_translation, no gene assigned.
- 1102 H2O + 551 ATP + 551 GTP + 7 Ala-tRNA(Ala) + 16 Arg-tRNA(Arg) + 17 Asn-tRNA(Asn) + 16 Asp-tRNA(Asp) + 4 Cys-tRNA(Cys) + 11 Gln-tRNA(Gln) + 15 Glu-tRNA(Glu) + 11 Gly-tRNA(Gly) + 6 His-tRNA(His) + 30 Ile-tRNA(Ile) + 29 Leu-tRNA(Leu) + 31 Lys-tRNA(Lys) + 6 Met-tRNA(Met) + 8 Phe-tRNA(Phe) + 12 Pro-tRNA(Pro) + 21 Ser-tRNA(Ser) + 12 Thr-tRNA(Thr) + 10 Tyr-tRNA(Tyr) + 13 Val-tRNA(Val) -> 1102 H+ + 1102 phosphate + 551 ADP + 551 GDP + 7 tRNA(Ala) + 16 tRNA(Arg) + 17 tRNA(Asn) + 16 tRNA(Asp) + 4 tRNA(Cys) + 11 tRNA(Gln) + 15 tRNA(Glu) + 11 tRNA(Gly) + 6 tRNA(His) + 30 tRNA(Ile) + 29 tRNA(Leu) + 31 tRNA(Lys) + 6 tRNA(Met) + 8 tRNA(Phe) + 12 tRNA(Pro) + 21 tRNA(Ser) + 12 tRNA(Thr) + 10 tRNA(Tyr) + 13 tRNA(Val) + YKR060W_peptide in the cytoplasm. r_YKR060W_peptide_translation, no gene assigned.
- 1382 H2O + 691 ATP + 691 GTP + 14 Ala-tRNA(Ala) + 17 Arg-tRNA(Arg) + 12 Asn-tRNA(Asn) + 29 Asp-tRNA(Asp) + 2 Cys-tRNA(Cys) + 15 Gln-tRNA(Gln) + 24 Glu-tRNA(Glu) + 21 Gly-tRNA(Gly) + 7 His-tRNA(His) + 17 Ile-tRNA(Ile) + 30 Leu-tRNA(Leu) + 43 Lys-tRNA(Lys) + 17 Met-tRNA(Met) + 21 Phe-tRNA(Phe) + 15 Pro-tRNA(Pro) + 19 Ser-tRNA(Ser) + 16 Thr-tRNA(Thr) + 8 Tyr-tRNA(Tyr) + 18 Val-tRNA(Val) -> 1382 H+ + 1382 phosphate + 691 ADP + 691 GDP + 14 tRNA(Ala) + 17 tRNA(Arg) + 12 tRNA(Asn) + 29 tRNA(Asp) + 2 tRNA(Cys) + 15 tRNA(Gln) + 24 tRNA(Glu) + 21 tRNA(Gly) + 7 tRNA(His) + 17 tRNA(Ile) + 30 tRNA(Leu) + 43 tRNA(Lys) + 17 tRNA(Met) + 21 tRNA(Phe) + 15 tRNA(Pro) + 19 tRNA(Ser) + 16 tRNA(Thr) + 8 tRNA(Tyr) + 18 tRNA(Val) + YKR081C_peptide in the cytoplasm. r_YKR081C_peptide_translation, no gene assigned.
- 518 H2O + 259 ATP + 259 GTP + 5 Ala-tRNA(Ala) + 10 Arg-tRNA(Arg) + 5 Asn-tRNA(Asn) + 7 Asp-tRNA(Asp) + 5 Cys-tRNA(Cys) + 7 Gln-tRNA(Gln) + 6 Glu-tRNA(Glu) + 7 Gly-tRNA(Gly) + 2 His-tRNA(His) + 9 Ile-tRNA(Ile) + 14 Leu-tRNA(Leu) + 17 Lys-tRNA(Lys) + 2 Met-tRNA(Met) + 2 Phe-tRNA(Phe) + 6 Pro-tRNA(Pro) + 8 Ser-tRNA(Ser) + 9 Thr-tRNA(Thr) + 3 Tyr-tRNA(Tyr) + 5 Val-tRNA(Val) -> 518 H+ + 518 phosphate + 259 ADP + 259 GDP + 5 tRNA(Ala) + 10 tRNA(Arg) + 5 tRNA(Asn) + 7 tRNA(Asp) + 5 tRNA(Cys) + 7 tRNA(Gln) + 6 tRNA(Glu) + 7 tRNA(Gly) + 2 tRNA(His) + 9 tRNA(Ile) + 14 tRNA(Leu) + 17 tRNA(Lys) + 2 tRNA(Met) + 2 tRNA(Phe) + 6 tRNA(Pro) + 8 tRNA(Ser) + 9 tRNA(Thr) + 3 tRNA(Tyr) + 5 tRNA(Val) + YKR094C_peptide in the cytoplasm. r_YKR094C_peptide_translation, no gene assigned.
- 3014 H2O + 1507 ATP + 1507 GTP + 48 Ala-tRNA(Ala) + 47 Arg-tRNA(Arg) + 35 Asn-tRNA(Asn) + 57 Asp-tRNA(Asp) + Cys-tRNA(Cys) + 25 Gln-tRNA(Gln) + 84 Glu-tRNA(Glu) + 46 Gly-tRNA(Gly) + 8 His-tRNA(His) + 46 Ile-tRNA(Ile) + 62 Leu-tRNA(Leu) + 81 Lys-tRNA(Lys) + 21 Met-tRNA(Met) + 24 Phe-tRNA(Phe) + 23 Pro-tRNA(Pro) + 52 Ser-tRNA(Ser) + 34 Thr-tRNA(Thr) + 3 Trp-tRNA(Trp) + 9 Tyr-tRNA(Tyr) + 47 Val-tRNA(Val) -> 3014 H+ + 3014 phosphate + 1507 ADP + 1507 GDP + 48 tRNA(Ala) + 47 tRNA(Arg) + 35 tRNA(Asn) + 57 tRNA(Asp) + tRNA(Cys) + 25 tRNA(Gln) + 84 tRNA(Glu) + 46 tRNA(Gly) + 8 tRNA(His) + 46 tRNA(Ile) + 62 tRNA(Leu) + 81 tRNA(Lys) + 21 tRNA(Met) + 24 tRNA(Phe) + 23 tRNA(Pro) + 52 tRNA(Ser) + 34 tRNA(Thr) + 3 tRNA(Trp) + 9 tRNA(Tyr) + 47 tRNA(Val) + YLL008W_peptide in the cytoplasm. r_YLL008W_peptide_translation, no gene assigned.
- 1962 H2O + 981 ATP + 981 GTP + 23 Ala-tRNA(Ala) + 38 Arg-tRNA(Arg) + 32 Asn-tRNA(Asn) + 37 Asp-tRNA(Asp) + 3 Cys-tRNA(Cys) + 15 Gln-tRNA(Gln) + 30 Glu-tRNA(Glu) + 23 Gly-tRNA(Gly) + 16 His-tRNA(His) + 27 Ile-tRNA(Ile) + 26 Leu-tRNA(Leu) + 46 Lys-tRNA(Lys) + 14 Met-tRNA(Met) + 17 Phe-tRNA(Phe) + 14 Pro-tRNA(Pro) + 43 Ser-tRNA(Ser) + 30 Thr-tRNA(Thr) + 7 Trp-tRNA(Trp) + 20 Tyr-tRNA(Tyr) + 29 Val-tRNA(Val) -> 1962 H+ + 1962 phosphate + 981 ADP + 981 GDP + 23 tRNA(Ala) + 38 tRNA(Arg) + 32 tRNA(Asn) + 37 tRNA(Asp) + 3 tRNA(Cys) + 15 tRNA(Gln) + 30 tRNA(Glu) + 23 tRNA(Gly) + 16 tRNA(His) + 27 tRNA(Ile) + 26 tRNA(Leu) + 46 tRNA(Lys) + 14 tRNA(Met) + 17 tRNA(Phe) + 14 tRNA(Pro) + 43 tRNA(Ser) + 30 tRNA(Thr) + 7 tRNA(Trp) + 20 tRNA(Tyr) + 29 tRNA(Val) + YLL011W_peptide in the cytoplasm. r_YLL011W_peptide_translation, no gene assigned.
- 2562 H2O + 1281 ATP + 1281 GTP + 59 Ala-tRNA(Ala) + 26 Arg-tRNA(Arg) + 32 Asn-tRNA(Asn) + 48 Asp-tRNA(Asp) + 3 Cys-tRNA(Cys) + 24 Gln-tRNA(Gln) + 53 Glu-tRNA(Glu) + 49 Gly-tRNA(Gly) + 5 His-tRNA(His) + 38 Ile-tRNA(Ile) + 48 Leu-tRNA(Leu) + 52 Lys-tRNA(Lys) + 9 Met-tRNA(Met) + 28 Phe-tRNA(Phe) + 28 Pro-tRNA(Pro) + 39 Ser-tRNA(Ser) + 45 Thr-tRNA(Thr) + Trp-tRNA(Trp) + 10 Tyr-tRNA(Tyr) + 43 Val-tRNA(Val) -> 2562 H+ + 2562 phosphate + 1281 ADP + 1281 GDP + 59 tRNA(Ala) + 26 tRNA(Arg) + 32 tRNA(Asn) + 48 tRNA(Asp) + 3 tRNA(Cys) + 24 tRNA(Gln) + 53 tRNA(Glu) + 49 tRNA(Gly) + 5 tRNA(His) + 38 tRNA(Ile) + 48 tRNA(Leu) + 52 tRNA(Lys) + 9 tRNA(Met) + 28 tRNA(Phe) + 28 tRNA(Pro) + 39 tRNA(Ser) + 45 tRNA(Thr) + tRNA(Trp) + 10 tRNA(Tyr) + 43 tRNA(Val) + YLL024C_peptide in the cytoplasm. r_YLL024C_peptide_translation, no gene assigned.
- 3354 H2O + 1677 ATP + 1677 GTP + 51 Ala-tRNA(Ala) + 50 Arg-tRNA(Arg) + 36 Asn-tRNA(Asn) + 56 Asp-tRNA(Asp) + 9 Cys-tRNA(Cys) + 20 Gln-tRNA(Gln) + 80 Glu-tRNA(Glu) + 49 Gly-tRNA(Gly) + 4 His-tRNA(His) + 54 Ile-tRNA(Ile) + 87 Leu-tRNA(Leu) + 69 Lys-tRNA(Lys) + 23 Met-tRNA(Met) + 30 Phe-tRNA(Phe) + 41 Pro-tRNA(Pro) + 71 Ser-tRNA(Ser) + 46 Thr-tRNA(Thr) + 3 Trp-tRNA(Trp) + 9 Tyr-tRNA(Tyr) + 50 Val-tRNA(Val) -> 3354 H+ + 3354 phosphate + 1677 ADP + 1677 GDP + 51 tRNA(Ala) + 50 tRNA(Arg) + 36 tRNA(Asn) + 56 tRNA(Asp) + 9 tRNA(Cys) + 20 tRNA(Gln) + 80 tRNA(Glu) + 49 tRNA(Gly) + 4 tRNA(His) + 54 tRNA(Ile) + 87 tRNA(Leu) + 69 tRNA(Lys) + 23 tRNA(Met) + 30 tRNA(Phe) + 41 tRNA(Pro) + 71 tRNA(Ser) + 46 tRNA(Thr) + 3 tRNA(Trp) + 9 tRNA(Tyr) + 50 tRNA(Val) + YLL034C_peptide in the cytoplasm. r_YLL034C_peptide_translation, no gene assigned.
- 1030 H2O + 515 ATP + 515 GTP + 35 Ala-tRNA(Ala) + 11 Arg-tRNA(Arg) + 12 Asn-tRNA(Asn) + 10 Asp-tRNA(Asp) + Cys-tRNA(Cys) + 9 Gln-tRNA(Gln) + 13 Glu-tRNA(Glu) + 13 Gly-tRNA(Gly) + 3 His-tRNA(His) + 12 Ile-tRNA(Ile) + 21 Leu-tRNA(Leu) + 37 Lys-tRNA(Lys) + 4 Met-tRNA(Met) + 7 Phe-tRNA(Phe) + 15 Pro-tRNA(Pro) + 12 Ser-tRNA(Ser) + 14 Thr-tRNA(Thr) + 2 Trp-tRNA(Trp) + 8 Tyr-tRNA(Tyr) + 18 Val-tRNA(Val) -> 1030 H+ + 1030 phosphate + 515 ADP + 515 GDP + 35 tRNA(Ala) + 11 tRNA(Arg) + 12 tRNA(Asn) + 10 tRNA(Asp) + tRNA(Cys) + 9 tRNA(Gln) + 13 tRNA(Glu) + 13 tRNA(Gly) + 3 tRNA(His) + 12 tRNA(Ile) + 21 tRNA(Leu) + 37 tRNA(Lys) + 4 tRNA(Met) + 7 tRNA(Phe) + 15 tRNA(Pro) + 12 tRNA(Ser) + 14 tRNA(Thr) + 2 tRNA(Trp) + 8 tRNA(Tyr) + 18 tRNA(Val) + YLL045C_peptide in the cytoplasm. r_YLL045C_peptide_translation, no gene assigned.
- 2658 H2O + 1329 ATP + 1329 GTP + 40 Ala-tRNA(Ala) + 36 Arg-tRNA(Arg) + 42 Asn-tRNA(Asn) + 39 Asp-tRNA(Asp) + 8 Cys-tRNA(Cys) + 19 Gln-tRNA(Gln) + 69 Glu-tRNA(Glu) + 21 Gly-tRNA(Gly) + 9 His-tRNA(His) + 42 Ile-tRNA(Ile) + 71 Leu-tRNA(Leu) + 62 Lys-tRNA(Lys) + 16 Met-tRNA(Met) + 24 Phe-tRNA(Phe) + 25 Pro-tRNA(Pro) + 57 Ser-tRNA(Ser) + 33 Thr-tRNA(Thr) + 2 Trp-tRNA(Trp) + 16 Tyr-tRNA(Tyr) + 33 Val-tRNA(Val) -> 2658 H+ + 2658 phosphate + 1329 ADP + 1329 GDP + 40 tRNA(Ala) + 36 tRNA(Arg) + 42 tRNA(Asn) + 39 tRNA(Asp) + 8 tRNA(Cys) + 19 tRNA(Gln) + 69 tRNA(Glu) + 21 tRNA(Gly) + 9 tRNA(His) + 42 tRNA(Ile) + 71 tRNA(Leu) + 62 tRNA(Lys) + 16 tRNA(Met) + 24 tRNA(Phe) + 25 tRNA(Pro) + 57 tRNA(Ser) + 33 tRNA(Thr) + 2 tRNA(Trp) + 16 tRNA(Tyr) + 33 tRNA(Val) + YLR002C_peptide in the cytoplasm. r_YLR002C_peptide_translation, no gene assigned.
- 802 H2O + 401 ATP + 401 GTP + 15 Ala-tRNA(Ala) + 26 Arg-tRNA(Arg) + 9 Asn-tRNA(Asn) + 7 Asp-tRNA(Asp) + 5 Cys-tRNA(Cys) + 8 Gln-tRNA(Gln) + 29 Glu-tRNA(Glu) + 4 Gly-tRNA(Gly) + 3 His-tRNA(His) + 9 Ile-tRNA(Ile) + 13 Leu-tRNA(Leu) + 23 Lys-tRNA(Lys) + 6 Met-tRNA(Met) + 10 Phe-tRNA(Phe) + 5 Pro-tRNA(Pro) + 9 Ser-tRNA(Ser) + 6 Thr-tRNA(Thr) + Trp-tRNA(Trp) + 4 Tyr-tRNA(Tyr) + 8 Val-tRNA(Val) -> 802 H+ + 802 phosphate + 401 ADP + 401 GDP + 15 tRNA(Ala) + 26 tRNA(Arg) + 9 tRNA(Asn) + 7 tRNA(Asp) + 5 tRNA(Cys) + 8 tRNA(Gln) + 29 tRNA(Glu) + 4 tRNA(Gly) + 3 tRNA(His) + 9 tRNA(Ile) + 13 tRNA(Leu) + 23 tRNA(Lys) + 6 tRNA(Met) + 10 tRNA(Phe) + 5 tRNA(Pro) + 9 tRNA(Ser) + 6 tRNA(Thr) + tRNA(Trp) + 4 tRNA(Tyr) + 8 tRNA(Val) + YLR009W_peptide in the cytoplasm. r_YLR009W_peptide_translation, no gene assigned.
- 1006 H2O + 503 ATP + 503 GTP + 12 Ala-tRNA(Ala) + 9 Arg-tRNA(Arg) + 14 Asn-tRNA(Asn) + 12 Asp-tRNA(Asp) + 5 Cys-tRNA(Cys) + 14 Gln-tRNA(Gln) + 17 Glu-tRNA(Glu) + 8 Gly-tRNA(Gly) + 4 His-tRNA(His) + 21 Ile-tRNA(Ile) + 24 Leu-tRNA(Leu) + 30 Lys-tRNA(Lys) + 10 Met-tRNA(Met) + 4 Phe-tRNA(Phe) + 14 Pro-tRNA(Pro) + 14 Ser-tRNA(Ser) + 12 Thr-tRNA(Thr) + Trp-tRNA(Trp) + 4 Tyr-tRNA(Tyr) + 22 Val-tRNA(Val) -> 1006 H+ + 1006 phosphate + 503 ADP + 503 GDP + 12 tRNA(Ala) + 9 tRNA(Arg) + 14 tRNA(Asn) + 12 tRNA(Asp) + 5 tRNA(Cys) + 14 tRNA(Gln) + 17 tRNA(Glu) + 8 tRNA(Gly) + 4 tRNA(His) + 21 tRNA(Ile) + 24 tRNA(Leu) + 30 tRNA(Lys) + 10 tRNA(Met) + 4 tRNA(Phe) + 14 tRNA(Pro) + 14 tRNA(Ser) + 12 tRNA(Thr) + tRNA(Trp) + 4 tRNA(Tyr) + 22 tRNA(Val) + YLR022C_peptide in the cytoplasm. r_YLR022C_peptide_translation, no gene assigned.
- 822 H2O + 411 ATP + 411 GTP + 15 Ala-tRNA(Ala) + 33 Arg-tRNA(Arg) + 12 Asn-tRNA(Asn) + 6 Asp-tRNA(Asp) + Cys-tRNA(Cys) + 10 Gln-tRNA(Gln) + 8 Glu-tRNA(Glu) + 13 Gly-tRNA(Gly) + 5 His-tRNA(His) + 6 Ile-tRNA(Ile) + 13 Leu-tRNA(Leu) + 22 Lys-tRNA(Lys) + 2 Met-tRNA(Met) + 4 Phe-tRNA(Phe) + 7 Pro-tRNA(Pro) + 6 Ser-tRNA(Ser) + 10 Thr-tRNA(Thr) + 5 Trp-tRNA(Trp) + 12 Tyr-tRNA(Tyr) + 15 Val-tRNA(Val) -> 822 H+ + 822 phosphate + 411 ADP + 411 GDP + 15 tRNA(Ala) + 33 tRNA(Arg) + 12 tRNA(Asn) + 6 tRNA(Asp) + tRNA(Cys) + 10 tRNA(Gln) + 8 tRNA(Glu) + 13 tRNA(Gly) + 5 tRNA(His) + 6 tRNA(Ile) + 13 tRNA(Leu) + 22 tRNA(Lys) + 2 tRNA(Met) + 4 tRNA(Phe) + 7 tRNA(Pro) + 6 tRNA(Ser) + 10 tRNA(Thr) + 5 tRNA(Trp) + 12 tRNA(Tyr) + 15 tRNA(Val) + YLR029C_peptide in the cytoplasm. r_YLR029C_peptide_translation, no gene assigned.
- 1014 H2O + 507 ATP + 507 GTP + 32 Ala-tRNA(Ala) + 15 Arg-tRNA(Arg) + 12 Asn-tRNA(Asn) + 12 Asp-tRNA(Asp) + Cys-tRNA(Cys) + 8 Gln-tRNA(Gln) + 27 Glu-tRNA(Glu) + 12 Gly-tRNA(Gly) + 5 His-tRNA(His) + 15 Ile-tRNA(Ile) + 20 Leu-tRNA(Leu) + 7 Lys-tRNA(Lys) + 3 Met-tRNA(Met) + 8 Phe-tRNA(Phe) + 16 Pro-tRNA(Pro) + 10 Ser-tRNA(Ser) + 15 Thr-tRNA(Thr) + 5 Trp-tRNA(Trp) + 7 Tyr-tRNA(Tyr) + 23 Val-tRNA(Val) -> 1014 H+ + 1014 phosphate + 507 ADP + 507 GDP + 32 tRNA(Ala) + 15 tRNA(Arg) + 12 tRNA(Asn) + 12 tRNA(Asp) + tRNA(Cys) + 8 tRNA(Gln) + 27 tRNA(Glu) + 12 tRNA(Gly) + 5 tRNA(His) + 15 tRNA(Ile) + 20 tRNA(Leu) + 7 tRNA(Lys) + 3 tRNA(Met) + 8 tRNA(Phe) + 16 tRNA(Pro) + 10 tRNA(Ser) + 15 tRNA(Thr) + 5 tRNA(Trp) + 7 tRNA(Tyr) + 23 tRNA(Val) + YLR048W_peptide in the cytoplasm. r_YLR048W_peptide_translation, no gene assigned.
- 1082 H2O + 541 ATP + 541 GTP + 17 Ala-tRNA(Ala) + 17 Arg-tRNA(Arg) + 11 Asn-tRNA(Asn) + 14 Asp-tRNA(Asp) + 4 Cys-tRNA(Cys) + 13 Gln-tRNA(Gln) + 20 Glu-tRNA(Glu) + 10 Gly-tRNA(Gly) + 10 His-tRNA(His) + 18 Ile-tRNA(Ile) + 23 Leu-tRNA(Leu) + 15 Lys-tRNA(Lys) + 10 Met-tRNA(Met) + 7 Phe-tRNA(Phe) + 15 Pro-tRNA(Pro) + 22 Ser-tRNA(Ser) + 12 Thr-tRNA(Thr) + 4 Trp-tRNA(Trp) + 10 Tyr-tRNA(Tyr) + 18 Val-tRNA(Val) -> 1082 H+ + 1082 phosphate + 541 ADP + 541 GDP + 17 tRNA(Ala) + 17 tRNA(Arg) + 11 tRNA(Asn) + 14 tRNA(Asp) + 4 tRNA(Cys) + 13 tRNA(Gln) + 20 tRNA(Glu) + 10 tRNA(Gly) + 10 tRNA(His) + 18 tRNA(Ile) + 23 tRNA(Leu) + 15 tRNA(Lys) + 10 tRNA(Met) + 7 tRNA(Phe) + 15 tRNA(Pro) + 22 tRNA(Ser) + 12 tRNA(Thr) + 4 tRNA(Trp) + 10 tRNA(Tyr) + 18 tRNA(Val) + YLR059C_peptide in the cytoplasm. r_YLR059C_peptide_translation, no gene assigned.
- 490 H2O + 245 ATP + 245 GTP + 8 Ala-tRNA(Ala) + 4 Arg-tRNA(Arg) + 6 Asn-tRNA(Asn) + 7 Asp-tRNA(Asp) + 3 Gln-tRNA(Gln) + 11 Glu-tRNA(Glu) + 6 Gly-tRNA(Gly) + His-tRNA(His) + 4 Ile-tRNA(Ile) + 7 Leu-tRNA(Leu) + 13 Lys-tRNA(Lys) + 2 Met-tRNA(Met) + 5 Phe-tRNA(Phe) + 4 Pro-tRNA(Pro) + 7 Ser-tRNA(Ser) + 13 Thr-tRNA(Thr) + Trp-tRNA(Trp) + 7 Tyr-tRNA(Tyr) + 13 Val-tRNA(Val) -> 490 H+ + 490 phosphate + 245 ADP + 245 GDP + 8 tRNA(Ala) + 4 tRNA(Arg) + 6 tRNA(Asn) + 7 tRNA(Asp) + 3 tRNA(Gln) + 11 tRNA(Glu) + 6 tRNA(Gly) + tRNA(His) + 4 tRNA(Ile) + 7 tRNA(Leu) + 13 tRNA(Lys) + 2 tRNA(Met) + 5 tRNA(Phe) + 4 tRNA(Pro) + 7 tRNA(Ser) + 13 tRNA(Thr) + tRNA(Trp) + 7 tRNA(Tyr) + 13 tRNA(Val) + YLR061W_peptide in the cytoplasm. r_YLR061W_peptide_translation, no gene assigned.
- 610 H2O + 305 ATP + 305 GTP + 6 Ala-tRNA(Ala) + 17 Arg-tRNA(Arg) + 4 Asn-tRNA(Asn) + 8 Asp-tRNA(Asp) + 10 Gln-tRNA(Gln) + 17 Glu-tRNA(Glu) + 5 Gly-tRNA(Gly) + 8 Ile-tRNA(Ile) + 10 Leu-tRNA(Leu) + 33 Lys-tRNA(Lys) + 4 Met-tRNA(Met) + 2 Phe-tRNA(Phe) + 4 Pro-tRNA(Pro) + 4 Ser-tRNA(Ser) + 11 Thr-tRNA(Thr) + 4 Tyr-tRNA(Tyr) + 5 Val-tRNA(Val) -> 610 H+ + 610 phosphate + 305 ADP + 305 GDP + 6 tRNA(Ala) + 17 tRNA(Arg) + 4 tRNA(Asn) + 8 tRNA(Asp) + 10 tRNA(Gln) + 17 tRNA(Glu) + 5 tRNA(Gly) + 8 tRNA(Ile) + 10 tRNA(Leu) + 33 tRNA(Lys) + 4 tRNA(Met) + 2 tRNA(Phe) + 4 tRNA(Pro) + 4 tRNA(Ser) + 11 tRNA(Thr) + 4 tRNA(Tyr) + 5 tRNA(Val) + YLR068W_peptide in the cytoplasm. r_YLR068W_peptide_translation, no gene assigned.
- 670 H2O + 335 ATP + 335 GTP + 18 Ala-tRNA(Ala) + 9 Arg-tRNA(Arg) + 8 Asn-tRNA(Asn) + 7 Asp-tRNA(Asp) + 2 Cys-tRNA(Cys) + 6 Gln-tRNA(Gln) + 14 Glu-tRNA(Glu) + 7 Gly-tRNA(Gly) + 5 His-tRNA(His) + 4 Ile-tRNA(Ile) + 17 Leu-tRNA(Leu) + 16 Lys-tRNA(Lys) + 3 Met-tRNA(Met) + Phe-tRNA(Phe) + 6 Pro-tRNA(Pro) + 10 Ser-tRNA(Ser) + 16 Thr-tRNA(Thr) + Trp-tRNA(Trp) + 7 Tyr-tRNA(Tyr) + 10 Val-tRNA(Val) -> 670 H+ + 670 phosphate + 335 ADP + 335 GDP + 18 tRNA(Ala) + 9 tRNA(Arg) + 8 tRNA(Asn) + 7 tRNA(Asp) + 2 tRNA(Cys) + 6 tRNA(Gln) + 14 tRNA(Glu) + 7 tRNA(Gly) + 5 tRNA(His) + 4 tRNA(Ile) + 17 tRNA(Leu) + 16 tRNA(Lys) + 3 tRNA(Met) + tRNA(Phe) + 6 tRNA(Pro) + 10 tRNA(Ser) + 16 tRNA(Thr) + tRNA(Trp) + 7 tRNA(Tyr) + 10 tRNA(Val) + YLR074C_peptide in the cytoplasm. r_YLR074C_peptide_translation, no gene assigned.
- 890 H2O + 445 ATP + 445 GTP + 20 Ala-tRNA(Ala) + 22 Arg-tRNA(Arg) + 9 Asn-tRNA(Asn) + 11 Asp-tRNA(Asp) + 4 Cys-tRNA(Cys) + 8 Gln-tRNA(Gln) + 12 Glu-tRNA(Glu) + 14 Gly-tRNA(Gly) + 5 His-tRNA(His) + 10 Ile-tRNA(Ile) + 17 Leu-tRNA(Leu) + 22 Lys-tRNA(Lys) + 5 Met-tRNA(Met) + 10 Phe-tRNA(Phe) + 10 Pro-tRNA(Pro) + 12 Ser-tRNA(Ser) + 5 Thr-tRNA(Thr) + 2 Trp-tRNA(Trp) + 9 Tyr-tRNA(Tyr) + 15 Val-tRNA(Val) -> 890 H+ + 890 phosphate + 445 ADP + 445 GDP + 20 tRNA(Ala) + 22 tRNA(Arg) + 9 tRNA(Asn) + 11 tRNA(Asp) + 4 tRNA(Cys) + 8 tRNA(Gln) + 12 tRNA(Glu) + 14 tRNA(Gly) + 5 tRNA(His) + 10 tRNA(Ile) + 17 tRNA(Leu) + 22 tRNA(Lys) + 5 tRNA(Met) + 10 tRNA(Phe) + 10 tRNA(Pro) + 12 tRNA(Ser) + 5 tRNA(Thr) + 2 tRNA(Trp) + 9 tRNA(Tyr) + 15 tRNA(Val) + YLR075W_peptide in the cytoplasm. r_YLR075W_peptide_translation, no gene assigned.
- 19646 H2O + 9823 ATP + 9823 GTP + 263 Ala-tRNA(Ala) + 195 Arg-tRNA(Arg) + 288 Asn-tRNA(Asn) + 362 Asp-tRNA(Asp) + 39 Cys-tRNA(Cys) + 179 Gln-tRNA(Gln) + 435 Glu-tRNA(Glu) + 210 Gly-tRNA(Gly) + 79 His-tRNA(His) + 343 Ile-tRNA(Ile) + 565 Leu-tRNA(Leu) + 369 Lys-tRNA(Lys) + 97 Met-tRNA(Met) + 226 Phe-tRNA(Phe) + 157 Pro-tRNA(Pro) + 400 Ser-tRNA(Ser) + 263 Thr-tRNA(Thr) + 53 Trp-tRNA(Trp) + 137 Tyr-tRNA(Tyr) + 251 Val-tRNA(Val) -> 19646 H+ + 19646 phosphate + 9823 ADP + 9823 GDP + 263 tRNA(Ala) + 195 tRNA(Arg) + 288 tRNA(Asn) + 362 tRNA(Asp) + 39 tRNA(Cys) + 179 tRNA(Gln) + 435 tRNA(Glu) + 210 tRNA(Gly) + 79 tRNA(His) + 343 tRNA(Ile) + 565 tRNA(Leu) + 369 tRNA(Lys) + 97 tRNA(Met) + 226 tRNA(Phe) + 157 tRNA(Pro) + 400 tRNA(Ser) + 263 tRNA(Thr) + 53 tRNA(Trp) + 137 tRNA(Tyr) + 251 tRNA(Val) + YLR106C_peptide in the cytoplasm. r_YLR106C_peptide_translation, no gene assigned.
- 3778 H2O + 1889 ATP + 1889 GTP + 53 Ala-tRNA(Ala) + 30 Arg-tRNA(Arg) + 35 Asn-tRNA(Asn) + 68 Asp-tRNA(Asp) + 13 Cys-tRNA(Cys) + 33 Gln-tRNA(Gln) + 68 Glu-tRNA(Glu) + 58 Gly-tRNA(Gly) + 24 His-tRNA(His) + 65 Ile-tRNA(Ile) + 105 Leu-tRNA(Leu) + 85 Lys-tRNA(Lys) + 16 Met-tRNA(Met) + 41 Phe-tRNA(Phe) + 21 Pro-tRNA(Pro) + 79 Ser-tRNA(Ser) + 59 Thr-tRNA(Thr) + 19 Trp-tRNA(Trp) + 22 Tyr-tRNA(Tyr) + 50 Val-tRNA(Val) -> 3778 H+ + 3778 phosphate + 1889 ADP + 1889 GDP + 53 tRNA(Ala) + 30 tRNA(Arg) + 35 tRNA(Asn) + 68 tRNA(Asp) + 13 tRNA(Cys) + 33 tRNA(Gln) + 68 tRNA(Glu) + 58 tRNA(Gly) + 24 tRNA(His) + 65 tRNA(Ile) + 105 tRNA(Leu) + 85 tRNA(Lys) + 16 tRNA(Met) + 41 tRNA(Phe) + 21 tRNA(Pro) + 79 tRNA(Ser) + 59 tRNA(Thr) + 19 tRNA(Trp) + 22 tRNA(Tyr) + 50 tRNA(Val) + YLR129W_peptide in the cytoplasm. r_YLR129W_peptide_translation, no gene assigned.
- 614 H2O + 307 ATP + 307 GTP + 6 Ala-tRNA(Ala) + 8 Arg-tRNA(Arg) + 5 Asn-tRNA(Asn) + 8 Asp-tRNA(Asp) + 4 Cys-tRNA(Cys) + 6 Gln-tRNA(Gln) + 7 Glu-tRNA(Glu) + 11 Gly-tRNA(Gly) + 5 His-tRNA(His) + 8 Ile-tRNA(Ile) + 14 Leu-tRNA(Leu) + 25 Lys-tRNA(Lys) + 2 Met-tRNA(Met) + 3 Phe-tRNA(Phe) + 4 Pro-tRNA(Pro) + 8 Ser-tRNA(Ser) + 11 Thr-tRNA(Thr) + 6 Tyr-tRNA(Tyr) + 12 Val-tRNA(Val) -> 614 H+ + 614 phosphate + 307 ADP + 307 GDP + 6 tRNA(Ala) + 8 tRNA(Arg) + 5 tRNA(Asn) + 8 tRNA(Asp) + 4 tRNA(Cys) + 6 tRNA(Gln) + 7 tRNA(Glu) + 11 tRNA(Gly) + 5 tRNA(His) + 8 tRNA(Ile) + 14 tRNA(Leu) + 25 tRNA(Lys) + 2 tRNA(Met) + 3 tRNA(Phe) + 4 tRNA(Pro) + 8 tRNA(Ser) + 11 tRNA(Thr) + 6 tRNA(Tyr) + 12 tRNA(Val) + YLR167W_peptide in the cytoplasm. r_YLR167W_peptide_translation, no gene assigned.
- 1938 H2O + 969 ATP + 969 GTP + 27 Ala-tRNA(Ala) + 27 Arg-tRNA(Arg) + 14 Asn-tRNA(Asn) + 31 Asp-tRNA(Asp) + 9 Cys-tRNA(Cys) + 13 Gln-tRNA(Gln) + 48 Glu-tRNA(Glu) + 29 Gly-tRNA(Gly) + 8 His-tRNA(His) + 23 Ile-tRNA(Ile) + 44 Leu-tRNA(Leu) + 65 Lys-tRNA(Lys) + 11 Met-tRNA(Met) + 5 Phe-tRNA(Phe) + 17 Pro-tRNA(Pro) + 36 Ser-tRNA(Ser) + 22 Thr-tRNA(Thr) + 6 Trp-tRNA(Trp) + 14 Tyr-tRNA(Tyr) + 35 Val-tRNA(Val) -> 1938 H+ + 1938 phosphate + 969 ADP + 969 GDP + 27 tRNA(Ala) + 27 tRNA(Arg) + 14 tRNA(Asn) + 31 tRNA(Asp) + 9 tRNA(Cys) + 13 tRNA(Gln) + 48 tRNA(Glu) + 29 tRNA(Gly) + 8 tRNA(His) + 23 tRNA(Ile) + 44 tRNA(Leu) + 65 tRNA(Lys) + 11 tRNA(Met) + 5 tRNA(Phe) + 17 tRNA(Pro) + 36 tRNA(Ser) + 22 tRNA(Thr) + 6 tRNA(Trp) + 14 tRNA(Tyr) + 35 tRNA(Val) + YLR175W_peptide in the cytoplasm. r_YLR175W_peptide_translation, no gene assigned.
- 358 H2O + 179 ATP + 179 GTP + 7 Ala-tRNA(Ala) + 11 Arg-tRNA(Arg) + 4 Asn-tRNA(Asn) + 4 Cys-tRNA(Cys) + 2 Gln-tRNA(Gln) + 10 Gly-tRNA(Gly) + 5 His-tRNA(His) + 2 Leu-tRNA(Leu) + 11 Lys-tRNA(Lys) + 3 Met-tRNA(Met) + 4 Phe-tRNA(Phe) + 2 Pro-tRNA(Pro) + 10 Ser-tRNA(Ser) + 8 Thr-tRNA(Thr) + Trp-tRNA(Trp) + 3 Tyr-tRNA(Tyr) + 2 Val-tRNA(Val) -> 358 H+ + 358 phosphate + 179 ADP + 179 GDP + 7 tRNA(Ala) + 11 tRNA(Arg) + 4 tRNA(Asn) + 4 tRNA(Cys) + 2 tRNA(Gln) + 10 tRNA(Gly) + 5 tRNA(His) + 2 tRNA(Leu) + 11 tRNA(Lys) + 3 tRNA(Met) + 4 tRNA(Phe) + 2 tRNA(Pro) + 10 tRNA(Ser) + 8 tRNA(Thr) + tRNA(Trp) + 3 tRNA(Tyr) + 2 tRNA(Val) + YLR185W_peptide in the cytoplasm. r_YLR185W_peptide_translation, no gene assigned.
- 1014 H2O + 507 ATP + 507 GTP + 16 Ala-tRNA(Ala) + 13 Arg-tRNA(Arg) + 9 Asn-tRNA(Asn) + 20 Asp-tRNA(Asp) + 6 Cys-tRNA(Cys) + 8 Gln-tRNA(Gln) + 11 Glu-tRNA(Glu) + 14 Gly-tRNA(Gly) + 6 His-tRNA(His) + 17 Ile-tRNA(Ile) + 28 Leu-tRNA(Leu) + 22 Lys-tRNA(Lys) + 7 Met-tRNA(Met) + 6 Phe-tRNA(Phe) + 13 Pro-tRNA(Pro) + 19 Ser-tRNA(Ser) + 11 Thr-tRNA(Thr) + Trp-tRNA(Trp) + 5 Tyr-tRNA(Tyr) + 21 Val-tRNA(Val) -> 1014 H+ + 1014 phosphate + 507 ADP + 507 GDP + 16 tRNA(Ala) + 13 tRNA(Arg) + 9 tRNA(Asn) + 20 tRNA(Asp) + 6 tRNA(Cys) + 8 tRNA(Gln) + 11 tRNA(Glu) + 14 tRNA(Gly) + 6 tRNA(His) + 17 tRNA(Ile) + 28 tRNA(Leu) + 22 tRNA(Lys) + 7 tRNA(Met) + 6 tRNA(Phe) + 13 tRNA(Pro) + 19 tRNA(Ser) + 11 tRNA(Thr) + tRNA(Trp) + 5 tRNA(Tyr) + 21 tRNA(Val) + YLR186W_peptide in the cytoplasm. r_YLR186W_peptide_translation, no gene assigned.
- 2022 H2O + 1011 ATP + 1011 GTP + 44 Ala-tRNA(Ala) + 18 Arg-tRNA(Arg) + 25 Asn-tRNA(Asn) + 33 Asp-tRNA(Asp) + 4 Cys-tRNA(Cys) + 19 Gln-tRNA(Gln) + 46 Glu-tRNA(Glu) + 25 Gly-tRNA(Gly) + 8 His-tRNA(His) + 29 Ile-tRNA(Ile) + 53 Leu-tRNA(Leu) + 71 Lys-tRNA(Lys) + 8 Met-tRNA(Met) + 18 Phe-tRNA(Phe) + 13 Pro-tRNA(Pro) + 37 Ser-tRNA(Ser) + 14 Thr-tRNA(Thr) + 2 Trp-tRNA(Trp) + 15 Tyr-tRNA(Tyr) + 23 Val-tRNA(Val) -> 2022 H+ + 2022 phosphate + 1011 ADP + 1011 GDP + 44 tRNA(Ala) + 18 tRNA(Arg) + 25 tRNA(Asn) + 33 tRNA(Asp) + 4 tRNA(Cys) + 19 tRNA(Gln) + 46 tRNA(Glu) + 25 tRNA(Gly) + 8 tRNA(His) + 29 tRNA(Ile) + 53 tRNA(Leu) + 71 tRNA(Lys) + 8 tRNA(Met) + 18 tRNA(Phe) + 13 tRNA(Pro) + 37 tRNA(Ser) + 14 tRNA(Thr) + 2 tRNA(Trp) + 15 tRNA(Tyr) + 23 tRNA(Val) + YLR197W_peptide in the cytoplasm. r_YLR197W_peptide_translation, no gene assigned.
- 886 H2O + 443 ATP + 443 GTP + 13 Ala-tRNA(Ala) + 9 Arg-tRNA(Arg) + 17 Asn-tRNA(Asn) + 19 Asp-tRNA(Asp) + 4 Gln-tRNA(Gln) + 29 Glu-tRNA(Glu) + 11 Gly-tRNA(Gly) + 2 His-tRNA(His) + 16 Ile-tRNA(Ile) + 18 Leu-tRNA(Leu) + 25 Lys-tRNA(Lys) + 5 Met-tRNA(Met) + 6 Phe-tRNA(Phe) + 5 Pro-tRNA(Pro) + 24 Ser-tRNA(Ser) + 6 Thr-tRNA(Thr) + 3 Tyr-tRNA(Tyr) + 9 Val-tRNA(Val) -> 886 H+ + 886 phosphate + 443 ADP + 443 GDP + 13 tRNA(Ala) + 9 tRNA(Arg) + 17 tRNA(Asn) + 19 tRNA(Asp) + 4 tRNA(Gln) + 29 tRNA(Glu) + 11 tRNA(Gly) + 2 tRNA(His) + 16 tRNA(Ile) + 18 tRNA(Leu) + 25 tRNA(Lys) + 5 tRNA(Met) + 6 tRNA(Phe) + 5 tRNA(Pro) + 24 tRNA(Ser) + 6 tRNA(Thr) + 3 tRNA(Tyr) + 9 tRNA(Val) + YLR221C_peptide in the cytoplasm. r_YLR221C_peptide_translation, no gene assigned.
- 3274 H2O + 1637 ATP + 1637 GTP + 49 Ala-tRNA(Ala) + 24 Arg-tRNA(Arg) + 44 Asn-tRNA(Asn) + 60 Asp-tRNA(Asp) + 13 Cys-tRNA(Cys) + 31 Gln-tRNA(Gln) + 49 Glu-tRNA(Glu) + 49 Gly-tRNA(Gly) + 19 His-tRNA(His) + 72 Ile-tRNA(Ile) + 90 Leu-tRNA(Leu) + 58 Lys-tRNA(Lys) + 18 Met-tRNA(Met) + 21 Phe-tRNA(Phe) + 24 Pro-tRNA(Pro) + 66 Ser-tRNA(Ser) + 51 Thr-tRNA(Thr) + 14 Trp-tRNA(Trp) + 21 Tyr-tRNA(Tyr) + 45 Val-tRNA(Val) -> 3274 H+ + 3274 phosphate + 1637 ADP + 1637 GDP + 49 tRNA(Ala) + 24 tRNA(Arg) + 44 tRNA(Asn) + 60 tRNA(Asp) + 13 tRNA(Cys) + 31 tRNA(Gln) + 49 tRNA(Glu) + 49 tRNA(Gly) + 19 tRNA(His) + 72 tRNA(Ile) + 90 tRNA(Leu) + 58 tRNA(Lys) + 18 tRNA(Met) + 21 tRNA(Phe) + 24 tRNA(Pro) + 66 tRNA(Ser) + 51 tRNA(Thr) + 14 tRNA(Trp) + 21 tRNA(Tyr) + 45 tRNA(Val) + YLR222C_peptide in the cytoplasm. r_YLR222C_peptide_translation, no gene assigned.
- 274 H2O + 137 ATP + 137 GTP + 2 Ala-tRNA(Ala) + 10 Arg-tRNA(Arg) + 2 Asn-tRNA(Asn) + 3 Asp-tRNA(Asp) + Gln-tRNA(Gln) + 6 Glu-tRNA(Glu) + 5 Gly-tRNA(Gly) + 3 Ile-tRNA(Ile) + 6 Leu-tRNA(Leu) + 4 Lys-tRNA(Lys) + 3 Met-tRNA(Met) + Phe-tRNA(Phe) + 2 Pro-tRNA(Pro) + 4 Ser-tRNA(Ser) + 6 Thr-tRNA(Thr) + 10 Val-tRNA(Val) -> 274 H+ + 274 phosphate + 137 ADP + 137 GDP + 2 tRNA(Ala) + 10 tRNA(Arg) + 2 tRNA(Asn) + 3 tRNA(Asp) + tRNA(Gln) + 6 tRNA(Glu) + 5 tRNA(Gly) + 3 tRNA(Ile) + 6 tRNA(Leu) + 4 tRNA(Lys) + 3 tRNA(Met) + tRNA(Phe) + 2 tRNA(Pro) + 4 tRNA(Ser) + 6 tRNA(Thr) + 10 tRNA(Val) + YLR264W_peptide in the cytoplasm. r_YLR264W_peptide_translation, no gene assigned.
- 2382 H2O + 1191 ATP + 1191 GTP + 27 Ala-tRNA(Ala) + 26 Arg-tRNA(Arg) + 31 Asn-tRNA(Asn) + 34 Asp-tRNA(Asp) + 5 Cys-tRNA(Cys) + 32 Gln-tRNA(Gln) + 45 Glu-tRNA(Glu) + 29 Gly-tRNA(Gly) + 13 His-tRNA(His) + 38 Ile-tRNA(Ile) + 69 Leu-tRNA(Leu) + 70 Lys-tRNA(Lys) + 8 Met-tRNA(Met) + 25 Phe-tRNA(Phe) + 22 Pro-tRNA(Pro) + 33 Ser-tRNA(Ser) + 28 Thr-tRNA(Thr) + 20 Tyr-tRNA(Tyr) + 40 Val-tRNA(Val) -> 2382 H+ + 2382 phosphate + 1191 ADP + 1191 GDP + 27 tRNA(Ala) + 26 tRNA(Arg) + 31 tRNA(Asn) + 34 tRNA(Asp) + 5 tRNA(Cys) + 32 tRNA(Gln) + 45 tRNA(Glu) + 29 tRNA(Gly) + 13 tRNA(His) + 38 tRNA(Ile) + 69 tRNA(Leu) + 70 tRNA(Lys) + 8 tRNA(Met) + 25 tRNA(Phe) + 22 tRNA(Pro) + 33 tRNA(Ser) + 28 tRNA(Thr) + 20 tRNA(Tyr) + 40 tRNA(Val) + YLR276C_peptide in the cytoplasm. r_YLR276C_peptide_translation, no gene assigned.
- 258 H2O + 129 ATP + 129 GTP + 4 Ala-tRNA(Ala) + 7 Arg-tRNA(Arg) + 3 Asn-tRNA(Asn) + 2 Gln-tRNA(Gln) + 2 Glu-tRNA(Glu) + 5 Gly-tRNA(Gly) + His-tRNA(His) + 4 Leu-tRNA(Leu) + 11 Lys-tRNA(Lys) + 3 Met-tRNA(Met) + Phe-tRNA(Phe) + 5 Pro-tRNA(Pro) + 3 Ser-tRNA(Ser) + 4 Thr-tRNA(Thr) + 2 Tyr-tRNA(Tyr) + 7 Val-tRNA(Val) -> 258 H+ + 258 phosphate + 129 ADP + 129 GDP + 4 tRNA(Ala) + 7 tRNA(Arg) + 3 tRNA(Asn) + 2 tRNA(Gln) + 2 tRNA(Glu) + 5 tRNA(Gly) + tRNA(His) + 4 tRNA(Leu) + 11 tRNA(Lys) + 3 tRNA(Met) + tRNA(Phe) + 5 tRNA(Pro) + 3 tRNA(Ser) + 4 tRNA(Thr) + 2 tRNA(Tyr) + 7 tRNA(Val) + YLR287C_A_peptide in the cytoplasm. r_YLR287C_A_peptide_translation, no gene assigned.
- 318 H2O + 159 ATP + 159 GTP + 6 Ala-tRNA(Ala) + 6 Arg-tRNA(Arg) + 4 Asn-tRNA(Asn) + 3 Asp-tRNA(Asp) + 3 Gln-tRNA(Gln) + 2 Glu-tRNA(Glu) + 3 Gly-tRNA(Gly) + 5 Ile-tRNA(Ile) + 9 Leu-tRNA(Leu) + 13 Lys-tRNA(Lys) + 2 Met-tRNA(Met) + 3 Phe-tRNA(Phe) + 3 Pro-tRNA(Pro) + 4 Ser-tRNA(Ser) + 7 Thr-tRNA(Thr) + Tyr-tRNA(Tyr) + 5 Val-tRNA(Val) -> 318 H+ + 318 phosphate + 159 ADP + 159 GDP + 6 tRNA(Ala) + 6 tRNA(Arg) + 4 tRNA(Asn) + 3 tRNA(Asp) + 3 tRNA(Gln) + 2 tRNA(Glu) + 3 tRNA(Gly) + 5 tRNA(Ile) + 9 tRNA(Leu) + 13 tRNA(Lys) + 2 tRNA(Met) + 3 tRNA(Phe) + 3 tRNA(Pro) + 4 tRNA(Ser) + 7 tRNA(Thr) + tRNA(Tyr) + 5 tRNA(Val) + YLR325C_peptide in the cytoplasm. r_YLR325C_peptide_translation, no gene assigned.
- 438 H2O + 219 ATP + 219 GTP + 15 Ala-tRNA(Ala) + 7 Arg-tRNA(Arg) + 4 Asp-tRNA(Asp) + 5 Gln-tRNA(Gln) + 5 Glu-tRNA(Glu) + 5 Gly-tRNA(Gly) + 3 His-tRNA(His) + 8 Ile-tRNA(Ile) + 9 Leu-tRNA(Leu) + 18 Lys-tRNA(Lys) + 3 Met-tRNA(Met) + 4 Pro-tRNA(Pro) + 10 Ser-tRNA(Ser) + 2 Thr-tRNA(Thr) + Trp-tRNA(Trp) + 4 Tyr-tRNA(Tyr) + 6 Val-tRNA(Val) -> 438 H+ + 438 phosphate + 219 ADP + 219 GDP + 15 tRNA(Ala) + 7 tRNA(Arg) + 4 tRNA(Asp) + 5 tRNA(Gln) + 5 tRNA(Glu) + 5 tRNA(Gly) + 3 tRNA(His) + 8 tRNA(Ile) + 9 tRNA(Leu) + 18 tRNA(Lys) + 3 tRNA(Met) + 4 tRNA(Pro) + 10 tRNA(Ser) + 2 tRNA(Thr) + tRNA(Trp) + 4 tRNA(Tyr) + 6 tRNA(Val) + YLR333C_peptide in the cytoplasm. r_YLR333C_peptide_translation, no gene assigned.
- 3602 H2O + 1801 ATP + 1801 GTP + 50 Ala-tRNA(Ala) + 49 Arg-tRNA(Arg) + 58 Asn-tRNA(Asn) + 77 Asp-tRNA(Asp) + 5 Cys-tRNA(Cys) + 24 Gln-tRNA(Gln) + 75 Glu-tRNA(Glu) + 42 Gly-tRNA(Gly) + 12 His-tRNA(His) + 66 Ile-tRNA(Ile) + 90 Leu-tRNA(Leu) + 90 Lys-tRNA(Lys) + 20 Met-tRNA(Met) + 37 Phe-tRNA(Phe) + 19 Pro-tRNA(Pro) + 95 Ser-tRNA(Ser) + 27 Thr-tRNA(Thr) + 9 Trp-tRNA(Trp) + 27 Tyr-tRNA(Tyr) + 28 Val-tRNA(Val) -> 3602 H+ + 3602 phosphate + 1801 ADP + 1801 GDP + 50 tRNA(Ala) + 49 tRNA(Arg) + 58 tRNA(Asn) + 77 tRNA(Asp) + 5 tRNA(Cys) + 24 tRNA(Gln) + 75 tRNA(Glu) + 42 tRNA(Gly) + 12 tRNA(His) + 66 tRNA(Ile) + 90 tRNA(Leu) + 90 tRNA(Lys) + 20 tRNA(Met) + 37 tRNA(Phe) + 19 tRNA(Pro) + 95 tRNA(Ser) + 27 tRNA(Thr) + 9 tRNA(Trp) + 27 tRNA(Tyr) + 28 tRNA(Val) + YLR336C_peptide in the cytoplasm. r_YLR336C_peptide_translation, no gene assigned.
- 1254 H2O + 627 ATP + 627 GTP + 36 Ala-tRNA(Ala) + 13 Arg-tRNA(Arg) + 14 Asn-tRNA(Asn) + 17 Asp-tRNA(Asp) + 6 Gln-tRNA(Gln) + 27 Glu-tRNA(Glu) + 22 Gly-tRNA(Gly) + 4 His-tRNA(His) + 18 Ile-tRNA(Ile) + 25 Leu-tRNA(Leu) + 15 Lys-tRNA(Lys) + 7 Met-tRNA(Met) + 15 Phe-tRNA(Phe) + 15 Pro-tRNA(Pro) + 22 Ser-tRNA(Ser) + 14 Thr-tRNA(Thr) + Trp-tRNA(Trp) + 9 Tyr-tRNA(Tyr) + 33 Val-tRNA(Val) -> 1254 H+ + 1254 phosphate + 627 ADP + 627 GDP + 36 tRNA(Ala) + 13 tRNA(Arg) + 14 tRNA(Asn) + 17 tRNA(Asp) + 6 tRNA(Gln) + 27 tRNA(Glu) + 22 tRNA(Gly) + 4 tRNA(His) + 18 tRNA(Ile) + 25 tRNA(Leu) + 15 tRNA(Lys) + 7 tRNA(Met) + 15 tRNA(Phe) + 15 tRNA(Pro) + 22 tRNA(Ser) + 14 tRNA(Thr) + tRNA(Trp) + 9 tRNA(Tyr) + 33 tRNA(Val) + YLR340W_peptide in the cytoplasm. r_YLR340W_peptide_translation, no gene assigned.
- 514 H2O + 257 ATP + 257 GTP + 10 Ala-tRNA(Ala) + 12 Arg-tRNA(Arg) + 2 Asn-tRNA(Asn) + 7 Asp-tRNA(Asp) + 6 Gln-tRNA(Gln) + 5 Glu-tRNA(Glu) + 7 Gly-tRNA(Gly) + 2 His-tRNA(His) + 6 Ile-tRNA(Ile) + 14 Leu-tRNA(Leu) + 18 Lys-tRNA(Lys) + 2 Met-tRNA(Met) + 2 Phe-tRNA(Phe) + 5 Pro-tRNA(Pro) + 12 Ser-tRNA(Ser) + 3 Thr-tRNA(Thr) + 3 Tyr-tRNA(Tyr) + 12 Val-tRNA(Val) -> 514 H+ + 514 phosphate + 257 ADP + 257 GDP + 10 tRNA(Ala) + 12 tRNA(Arg) + 2 tRNA(Asn) + 7 tRNA(Asp) + 6 tRNA(Gln) + 5 tRNA(Glu) + 7 tRNA(Gly) + 2 tRNA(His) + 6 tRNA(Ile) + 14 tRNA(Leu) + 18 tRNA(Lys) + 2 tRNA(Met) + 2 tRNA(Phe) + 5 tRNA(Pro) + 12 tRNA(Ser) + 3 tRNA(Thr) + 3 tRNA(Tyr) + 12 tRNA(Val) + YLR344W_peptide in the cytoplasm. r_YLR344W_peptide_translation, no gene assigned.
- 526 H2O + 263 ATP + 263 GTP + 8 Ala-tRNA(Ala) + 9 Arg-tRNA(Arg) + 7 Asn-tRNA(Asn) + 5 Asp-tRNA(Asp) + Cys-tRNA(Cys) + 5 Gln-tRNA(Gln) + 6 Glu-tRNA(Glu) + 11 Gly-tRNA(Gly) + 4 His-tRNA(His) + 12 Ile-tRNA(Ile) + 11 Leu-tRNA(Leu) + 11 Lys-tRNA(Lys) + 4 Met-tRNA(Met) + 5 Phe-tRNA(Phe) + 3 Pro-tRNA(Pro) + 8 Ser-tRNA(Ser) + 5 Thr-tRNA(Thr) + Trp-tRNA(Trp) + 4 Tyr-tRNA(Tyr) + 11 Val-tRNA(Val) -> 526 H+ + 526 phosphate + 263 ADP + 263 GDP + 8 tRNA(Ala) + 9 tRNA(Arg) + 7 tRNA(Asn) + 5 tRNA(Asp) + tRNA(Cys) + 5 tRNA(Gln) + 6 tRNA(Glu) + 11 tRNA(Gly) + 4 tRNA(His) + 12 tRNA(Ile) + 11 tRNA(Leu) + 11 tRNA(Lys) + 4 tRNA(Met) + 5 tRNA(Phe) + 3 tRNA(Pro) + 8 tRNA(Ser) + 5 tRNA(Thr) + tRNA(Trp) + 4 tRNA(Tyr) + 11 tRNA(Val) + YLR367W_peptide in the cytoplasm. r_YLR367W_peptide_translation, no gene assigned.
- 1734 H2O + 867 ATP + 867 GTP + 19 Ala-tRNA(Ala) + 28 Arg-tRNA(Arg) + 30 Asn-tRNA(Asn) + 25 Asp-tRNA(Asp) + 9 Cys-tRNA(Cys) + 22 Gln-tRNA(Gln) + 37 Glu-tRNA(Glu) + 21 Gly-tRNA(Gly) + 11 His-tRNA(His) + 26 Ile-tRNA(Ile) + 32 Leu-tRNA(Leu) + 35 Lys-tRNA(Lys) + 10 Met-tRNA(Met) + 15 Phe-tRNA(Phe) + 15 Pro-tRNA(Pro) + 35 Ser-tRNA(Ser) + 27 Thr-tRNA(Thr) + Trp-tRNA(Trp) + 17 Tyr-tRNA(Tyr) + 18 Val-tRNA(Val) -> 1734 H+ + 1734 phosphate + 867 ADP + 867 GDP + 19 tRNA(Ala) + 28 tRNA(Arg) + 30 tRNA(Asn) + 25 tRNA(Asp) + 9 tRNA(Cys) + 22 tRNA(Gln) + 37 tRNA(Glu) + 21 tRNA(Gly) + 11 tRNA(His) + 26 tRNA(Ile) + 32 tRNA(Leu) + 35 tRNA(Lys) + 10 tRNA(Met) + 15 tRNA(Phe) + 15 tRNA(Pro) + 35 tRNA(Ser) + 27 tRNA(Thr) + tRNA(Trp) + 17 tRNA(Tyr) + 18 tRNA(Val) + YLR387C_peptide in the cytoplasm. r_YLR387C_peptide_translation, no gene assigned.
- 230 H2O + 115 ATP + 115 GTP + 2 Ala-tRNA(Ala) + 8 Arg-tRNA(Arg) + 4 Asn-tRNA(Asn) + Asp-tRNA(Asp) + 4 Cys-tRNA(Cys) + 2 Gln-tRNA(Gln) + 2 Glu-tRNA(Glu) + 5 Gly-tRNA(Gly) + 3 His-tRNA(His) + 3 Ile-tRNA(Ile) + 2 Leu-tRNA(Leu) + 4 Lys-tRNA(Lys) + 2 Met-tRNA(Met) + 4 Phe-tRNA(Phe) + Pro-tRNA(Pro) + 4 Ser-tRNA(Ser) + Thr-tRNA(Thr) + Trp-tRNA(Trp) + 2 Tyr-tRNA(Tyr) + 2 Val-tRNA(Val) -> 230 H+ + 230 phosphate + 115 ADP + 115 GDP + 2 tRNA(Ala) + 8 tRNA(Arg) + 4 tRNA(Asn) + tRNA(Asp) + 4 tRNA(Cys) + 2 tRNA(Gln) + 2 tRNA(Glu) + 5 tRNA(Gly) + 3 tRNA(His) + 3 tRNA(Ile) + 2 tRNA(Leu) + 4 tRNA(Lys) + 2 tRNA(Met) + 4 tRNA(Phe) + tRNA(Pro) + 4 tRNA(Ser) + tRNA(Thr) + tRNA(Trp) + 2 tRNA(Tyr) + 2 tRNA(Val) + YLR388W_peptide in the cytoplasm. r_YLR388W_peptide_translation, no gene assigned.
- 3126 H2O + 1563 ATP + 1563 GTP + 66 Ala-tRNA(Ala) + 38 Arg-tRNA(Arg) + 28 Asn-tRNA(Asn) + 49 Asp-tRNA(Asp) + 7 Cys-tRNA(Cys) + 15 Gln-tRNA(Gln) + 57 Glu-tRNA(Glu) + 57 Gly-tRNA(Gly) + 14 His-tRNA(His) + 57 Ile-tRNA(Ile) + 73 Leu-tRNA(Leu) + 51 Lys-tRNA(Lys) + 19 Met-tRNA(Met) + 27 Phe-tRNA(Phe) + 42 Pro-tRNA(Pro) + 69 Ser-tRNA(Ser) + 41 Thr-tRNA(Thr) + Trp-tRNA(Trp) + 18 Tyr-tRNA(Tyr) + 52 Val-tRNA(Val) -> 3126 H+ + 3126 phosphate + 1563 ADP + 1563 GDP + 66 tRNA(Ala) + 38 tRNA(Arg) + 28 tRNA(Asn) + 49 tRNA(Asp) + 7 tRNA(Cys) + 15 tRNA(Gln) + 57 tRNA(Glu) + 57 tRNA(Gly) + 14 tRNA(His) + 57 tRNA(Ile) + 73 tRNA(Leu) + 51 tRNA(Lys) + 19 tRNA(Met) + 27 tRNA(Phe) + 42 tRNA(Pro) + 69 tRNA(Ser) + 41 tRNA(Thr) + tRNA(Trp) + 18 tRNA(Tyr) + 52 tRNA(Val) + YLR397C_peptide in the cytoplasm. r_YLR397C_peptide_translation, no gene assigned.
- 458 H2O + 229 ATP + 229 GTP + 10 Ala-tRNA(Ala) + 11 Arg-tRNA(Arg) + 4 Asn-tRNA(Asn) + 4 Asp-tRNA(Asp) + 2 Gln-tRNA(Gln) + 11 Glu-tRNA(Glu) + 6 Gly-tRNA(Gly) + 3 His-tRNA(His) + 4 Ile-tRNA(Ile) + 11 Leu-tRNA(Leu) + 13 Lys-tRNA(Lys) + 3 Met-tRNA(Met) + 3 Phe-tRNA(Phe) + 4 Pro-tRNA(Pro) + 4 Ser-tRNA(Ser) + 4 Thr-tRNA(Thr) + Trp-tRNA(Trp) + 3 Tyr-tRNA(Tyr) + 13 Val-tRNA(Val) -> 458 H+ + 458 phosphate + 229 ADP + 229 GDP + 10 tRNA(Ala) + 11 tRNA(Arg) + 4 tRNA(Asn) + 4 tRNA(Asp) + 2 tRNA(Gln) + 11 tRNA(Glu) + 6 tRNA(Gly) + 3 tRNA(His) + 4 tRNA(Ile) + 11 tRNA(Leu) + 13 tRNA(Lys) + 3 tRNA(Met) + 3 tRNA(Phe) + 4 tRNA(Pro) + 4 tRNA(Ser) + 4 tRNA(Thr) + tRNA(Trp) + 3 tRNA(Tyr) + 13 tRNA(Val) + YLR406C_peptide in the cytoplasm. r_YLR406C_peptide_translation, no gene assigned.
- 3762 H2O + 1881 ATP + 1881 GTP + 53 Ala-tRNA(Ala) + 50 Arg-tRNA(Arg) + 43 Asn-tRNA(Asn) + 61 Asp-tRNA(Asp) + 8 Cys-tRNA(Cys) + 31 Gln-tRNA(Gln) + 51 Glu-tRNA(Glu) + 67 Gly-tRNA(Gly) + 24 His-tRNA(His) + 64 Ile-tRNA(Ile) + 82 Leu-tRNA(Leu) + 63 Lys-tRNA(Lys) + 18 Met-tRNA(Met) + 50 Phe-tRNA(Phe) + 28 Pro-tRNA(Pro) + 90 Ser-tRNA(Ser) + 63 Thr-tRNA(Thr) + 10 Trp-tRNA(Trp) + 23 Tyr-tRNA(Tyr) + 61 Val-tRNA(Val) -> 3762 H+ + 3762 phosphate + 1881 ADP + 1881 GDP + 53 tRNA(Ala) + 50 tRNA(Arg) + 43 tRNA(Asn) + 61 tRNA(Asp) + 8 tRNA(Cys) + 31 tRNA(Gln) + 51 tRNA(Glu) + 67 tRNA(Gly) + 24 tRNA(His) + 64 tRNA(Ile) + 82 tRNA(Leu) + 63 tRNA(Lys) + 18 tRNA(Met) + 50 tRNA(Phe) + 28 tRNA(Pro) + 90 tRNA(Ser) + 63 tRNA(Thr) + 10 tRNA(Trp) + 23 tRNA(Tyr) + 61 tRNA(Val) + YLR409C_peptide in the cytoplasm. r_YLR409C_peptide_translation, no gene assigned.
- 630 H2O + 315 ATP + 315 GTP + 4 Ala-tRNA(Ala) + 6 Arg-tRNA(Arg) + 10 Asn-tRNA(Asn) + 9 Asp-tRNA(Asp) + 2 Cys-tRNA(Cys) + 5 Gln-tRNA(Gln) + 21 Glu-tRNA(Glu) + 8 Gly-tRNA(Gly) + 11 Ile-tRNA(Ile) + 11 Leu-tRNA(Leu) + 11 Lys-tRNA(Lys) + 6 Met-tRNA(Met) + 7 Phe-tRNA(Phe) + 9 Pro-tRNA(Pro) + 17 Ser-tRNA(Ser) + 4 Thr-tRNA(Thr) + 4 Trp-tRNA(Trp) + 3 Tyr-tRNA(Tyr) + 9 Val-tRNA(Val) -> 630 H+ + 630 phosphate + 315 ADP + 315 GDP + 4 tRNA(Ala) + 6 tRNA(Arg) + 10 tRNA(Asn) + 9 tRNA(Asp) + 2 tRNA(Cys) + 5 tRNA(Gln) + 21 tRNA(Glu) + 8 tRNA(Gly) + 11 tRNA(Ile) + 11 tRNA(Leu) + 11 tRNA(Lys) + 6 tRNA(Met) + 7 tRNA(Phe) + 9 tRNA(Pro) + 17 tRNA(Ser) + 4 tRNA(Thr) + 4 tRNA(Trp) + 3 tRNA(Tyr) + 9 tRNA(Val) + YLR421C_peptide in the cytoplasm. r_YLR421C_peptide_translation, no gene assigned.
- 8930 H2O + 4465 ATP + 4465 GTP + 134 Ala-tRNA(Ala) + 110 Arg-tRNA(Arg) + 145 Asn-tRNA(Asn) + 133 Asp-tRNA(Asp) + 31 Cys-tRNA(Cys) + 84 Gln-tRNA(Gln) + 138 Glu-tRNA(Glu) + 87 Gly-tRNA(Gly) + 42 His-tRNA(His) + 146 Ile-tRNA(Ile) + 211 Leu-tRNA(Leu) + 188 Lys-tRNA(Lys) + 43 Met-tRNA(Met) + 102 Phe-tRNA(Phe) + 108 Pro-tRNA(Pro) + 210 Ser-tRNA(Ser) + 110 Thr-tRNA(Thr) + 19 Trp-tRNA(Trp) + 63 Tyr-tRNA(Tyr) + 128 Val-tRNA(Val) -> 8930 H+ + 8930 phosphate + 4465 ADP + 4465 GDP + 134 tRNA(Ala) + 110 tRNA(Arg) + 145 tRNA(Asn) + 133 tRNA(Asp) + 31 tRNA(Cys) + 84 tRNA(Gln) + 138 tRNA(Glu) + 87 tRNA(Gly) + 42 tRNA(His) + 146 tRNA(Ile) + 211 tRNA(Leu) + 188 tRNA(Lys) + 43 tRNA(Met) + 102 tRNA(Phe) + 108 tRNA(Pro) + 210 tRNA(Ser) + 110 tRNA(Thr) + 19 tRNA(Trp) + 63 tRNA(Tyr) + 128 tRNA(Val) + YLR430W_peptide in the cytoplasm. r_YLR430W_peptide_translation, no gene assigned.